KBase model GCF_000019225.1: Pentose and glucuronate interconversions
Organism: Cellvibrio japonicus Ueda107
11 reactions and 10 genes.
The model file names no subsystems; reactions are grouped by the subsystem or pathway that their identifiers have in BiGG, VMH, KEGG or MetaCyc, so a group may be only a fragment of its pathway.

reaction | equation | compartment | EC | gene rule | PMID
rxn01114_c0: ATP:D-ribulose 5-phosphotransferase | ATP + D-Ribulose ⇌ ADP + H+ + D-Ribulose5-phosphate | cytosol | 2.7.1.16, 2.7.1.47 | CJA_RS14530 | -
rxn01292_c0: L-Arabinose aldose-ketose-isomerase | L-Arabinose ⇌ L-Ribulose | cytosol | 5.3.1.4 | CJA_RS14520 | -
rxn01763_c0: ATP:L-ribulose 5-phosphotransferase | ATP + L-Ribulose ⇌ ADP + H+ + L-ribulose-5-phosphate | cytosol | 2.7.1.16 | CJA_RS14530 | -
rxn04082_c0: L-ribulose-5-phosphate 4-epimerase | L-ribulose-5-phosphate ⇌ D-Xylulose5-phosphate | cytosol | 5.1.3.4 | CJA_RS14525 | -
rxn01199_c0: ATP:D-xylulose 5-phosphotransferase | ATP + D-Lyxulose ⇌ ADP + H+ + D-Xylulose5-phosphate | cytosol | 2.7.1.17 | CJA_RS14740 | -
rxn01044_c0: D-xylose aldose-ketose-isomerase | Xylose ⇌ D-Lyxulose | cytosol | 5.3.1.5 | CJA_RS14735 | -
rxn00213_c0: UTP:alpha-D-glucose-1-phosphate uridylyltransferase | UTP + Glucose-1-phosphate ⇌ PPi + UDP-glucose | cytosol | 2.7.7.9 | CJA_RS10285 | -
rxn01457_c0: D-Galacturonate aldose-ketose-isomerase | D-Galacturonate ⇌ D-Tagaturonate | cytosol | 5.3.1.12 | CJA_RS13385 | -
rxn01122_c0: D-altronate hydro-lyase (2-dehydro-3-deoxy-D-gluconate-forming) | D-Altronate → H2O + 2-keto-3-deoxygluconate | cytosol | 4.2.1.7 | CJA_RS00865 and CJA_RS05570 | -
rxn01775_c0: D-Mannonate:NAD+ 5-oxidoreductase | NAD + D-Mannonate ⇌ NADH + H+ + D-Fructuronate | cytosol | 1.1.1.57 | CJA_RS00895 | -
rxn01080_c0: D-glucuronate aldose-ketose-isomerase | Glucuronate ⇌ D-Fructuronate | cytosol | 5.3.1.12 | CJA_RS13385 | -